One subsystem of EMBL GEMs Selenomonas ruminantium subsp lactilytica TAM6421, a genome-scale metabolic model of Selenomonas ruminantium subsp lactilytica TAM6421: 12 reactions and 15 genes.
The model file names no subsystems; reactions are grouped by the subsystem or pathway that their identifiers have in BiGG, VMH, KEGG or MetaCyc, so a group may be only a fragment of its pathway.

reaction | equation | compartment | EC | gene rule | PMID
Alanyl aminopeptidase (cys-gly) | Cys-Gly + H2O -> L-Cysteine + Glycine | cytosol | 3.4.13.18 | WP_014424767.1 or WP_014425877.1 | -
Cysteine synthase  Thiosulfate | O-Acetyl-L-serine + Reduced thioredoxin + Thiosulfate <-> Acetate + L-Cysteine + H+ + Sulfite + Oxidized thioredoxin | cytosol | 2.5.1.47, 2.5.1.49, 4.2.99.8 | WP_014424020.1 | -
Cysteine Desulfhydrase | L-Cysteine + H2O -> Hydrogen sulfide + Ammonium + Pyruvate | cytosol | 4.4.1.8 | WP_014425882.1 or WP_014425909.1 | -
Cysteine synthase | O-Acetyl-L-serine + Hydrogen sulfide -> Acetate + L-Cysteine + H+ | cytosol | 2.5.1.65 | WP_014424020.1 or WP_014425908.1 or WP_041914264.1 | -
Cysteine desulfurase | L-Cysteine -> L-Alanine + Sulfur | cytosol | - | WP_014425877.1 | -
Cysteine synthase | O-Acetyl-L-serine + Hydrogen sulfide -> Acetate + L-Cysteine | cytosol | 2.5.1.47, 2.5.1.65 | WP_014424020.1 | -
Sulfate adenyltransferase | ATP + GTP + H2O + Sulfate -> Adenosine 5'-phosphosulfate + GDP + Phosphate + Diphosphate | cytosol | 2.7.7.4 | WP_014423833.1 or (WP_014425866.1 and WP_014425867.1) | -
Adenylyl-sulfate kinase | Adenosine 5'-phosphosulfate + ATP -> ADP + H+ + 3'-Phosphoadenylyl sulfate | cytosol | 2.7.1.25 | WP_014424882.1 | -
Phosphoadenylyl-sulfate reductase (thioredoxin) | 3'-Phosphoadenylyl sulfate + Reduced thioredoxin -> 2 H+ + Adenosine 3',5'-bisphosphate + Sulfite + Oxidized thioredoxin | cytosol | 1.8.4.8 | WP_014425028.1 | -
3',5'-bisphosphate nucleotidase | H2O + Adenosine 3',5'-bisphosphate -> AMP + Phosphate | cytosol | 3.1.3.7 | WP_014424333.1 | -
Serine O-acetyltransferase | Acetyl-CoA + L-Serine <-> O-Acetyl-L-serine + Coenzyme A | cytosol | 2.3.1.30 | WP_014423765.1 | -
O-acetyl-L-serine sulfhydrylase | O-Acetyl-L-serine + Thiosulfate -> Acetate + S-Sulfo-L-cysteine | cytosol | 2.5.1.47 | WP_014423690.1 or WP_014424020.1 | -

Genes: WP_014424882.1, WP_014424020.1, WP_014424767.1, WP_014425877.1, WP_014424333.1, WP_014425882.1, WP_014425909.1, WP_014425908.1, WP_041914264.1, WP_014425028.1, WP_014423833.1, WP_014425866.1, WP_014425867.1, WP_014423765.1, WP_014423690.1

Subsystem: Cysteine Metabolism